BF_SR (itsamit/BovineGut): Lysine degradation
Organism: an organism or community that the file does not name
8 reactions and 7 genes.
The model file names no subsystems; reactions are grouped by the subsystem or pathway that their identifiers have in BiGG, VMH, KEGG or MetaCyc, so a group may be only a fragment of its pathway.

- 2-Oxo-6-aminocaproate → delta1-Piperideine-2-carboxylate + H2O + H+ in the c0sr. 6-Amino-2-oxohexanoate cyclation, encoded by unknown gene.
- D-Lysine ⇌ 2,5-Diaminohexanoate in the c0sr. D-2,6-Diaminohexanoic acid 5,6-aminomutase (EC 5.4.3.4), encoded by fig|6666666.1104745.peg.1463.
- Lysopine + H2O + NADP ⇌ NADPH + Pyruvate + L-Lysine + H+ in the c0sr. N2 D 1 carboxylethyl L lysine NADP plus oxidoreductase L lysine forming (EC 1.5.1.16), encoded by fig|6666666.1104745.peg.2742.
- L-Lysine + H+ → Cadaverine + CO2 in the c0sr. L lysine carboxy lyase cadaverine forming (EC 4.1.1.18), encoded by fig|6666666.1104745.peg.1553 or fig|6666666.1104745.peg.694.
- 2-Oxo-6-aminocaproate → delta1-Piperideine-2-carboxylate + H2O + H+ in the c0bf. 6-Amino-2-oxohexanoate cyclation, encoded by unknown gene.
- Lysopine + H2O + NADP ⇌ NADPH + Pyruvate + L-Lysine + H+ in the c0bf. N2 D 1 carboxylethyl L lysine NADP plus oxidoreductase L lysine forming (EC 1.5.1.16), encoded by fig|6666666.1032887.peg.3006.
- L-Lysine + H+ → Cadaverine + CO2 in the c0bf. L lysine carboxy lyase cadaverine forming (EC 4.1.1.18), encoded by fig|6666666.1032887.peg.772 or fig|6666666.1032887.peg.2964.
- H+ + Crotonyl-CoA → Butyryl-CoA + NAD in the c0bf. Butanoyl-CoA:(acceptor) 2,3-oxidoreductase (EC 1.3.1.44, 1.3.8.1), no gene assigned.

Genes: fig|6666666.1104745.peg.1553, fig|6666666.1104745.peg.694, fig|6666666.1104745.peg.1463, fig|6666666.1104745.peg.2742, fig|6666666.1032887.peg.772, fig|6666666.1032887.peg.2964, fig|6666666.1032887.peg.3006